AGORA2 Campylobacter jejuni subsp jejuni PT14: Folate metabolism
Organism: Campylobacter jejuni subsp jejuni PT14
29 reactions and 23 genes.

reaction | equation | compartment | EC | gene rule | PMID
4-amino-4-deoxychorismate synthase | chorismate + L-glutamine → 4-amino-4-deoxychorismate + L-glutamate | cytosol | 2.6.1.85 | 1201032.3.834_21.peg or 1201032.3.835_22.peg | -
4-aminobenzoate synthase | 4-amino-4-deoxychorismate → 4-Aminobenzoate + proton + Pyruvate | cytosol | 4.1.3.38 | 1201032.3.835_22.peg | -
dihydropteroate synthase | 2-Amino-4-hydroxy-6-hydroxymethyl-7,8-dihydropteridine + 4-Aminobenzoate → Dihydropteroate + Water | cytosol | 2.5.1.15 | (WP_002858587.1 or A911_RS02920) or WP_002852577.1 | -
dihydrofolate synthase | ATP + Dihydropteroate + L-glutamate → ADP + 7,8-Dihydrofolate + proton + hydrogenphosphate | cytosol | 6.3.2.12 | 1201032.3.1052_11_19.peg | -
dihydrofolate reductase | 7,8-Dihydrofolate + Nicotinamide adenine dinucleotide phosphate ⇌ Folate + Nicotinamide adenine dinucleotide phosphate - reduced | cytosol | 1.5.1.3 | A911_RS02920 | -
Dihydrofolate Reductase | 7,8-Dihydrofolate + proton + Nicotinamide adenine dinucleotide phosphate - reduced ⇌ Nicotinamide adenine dinucleotide phosphate + 5,6,7,8-Tetrahydrofolate | cytosol | 1.5.1.3 | 1201032.3.568_16.peg | -
5-Formyltetrahydrofolate:L-glutamate N-formiminotransferase | 5-formyltetrahydrofolate(2-) + L-glutamate ⇌ proton + N-Formyl-L-glutamate + 5,6,7,8-Tetrahydrofolate | cytosol | - | WP_002851657.1 or A911_RS00495 | -
TetrahydrofolateL-glutamate gamma-ligase (ADP-forming) | ATP + L-glutamate + 5,6,7,8-Tetrahydrofolate → ADP + proton + hydrogenphosphate + Tetrahydrofolyl-[Glu](2) | cytosol | 6.3.2.17 | 1201032.3.1052_11_19.peg | -
Glutamate formiminotransferase (EC 2.1.2.5) @ Glutamate formyltransferase | 5-Formiminotetrahydrofolate + L-glutamate ⇌ N-Formimidoyl-L-glutamate + proton + 5,6,7,8-Tetrahydrofolate | cytosol | 2.1.2.5 | A911_RS00495 or WP_002851657.1 | -
Glycine Cleavage System | Glycine + Nicotinamide adenine dinucleotide + 5,6,7,8-Tetrahydrofolate → Carbon dioxide + 5,10-Methylenetetrahydrofolate + Nicotinamide adenine dinucleotide - reduced + Ammonium | cytosol | 2.1.2.10 | WP_002851620.1 or A911_RS00940 | -
methylenetetrahydrofolate reductase NADPH2 | 5-Methyltetrahydrofolate + Nicotinamide adenine dinucleotide phosphate ⇌ 2 proton + 5,10-Methylenetetrahydrofolate + Nicotinamide adenine dinucleotide phosphate - reduced | cytosol | 1.5.1.20 | A911_RS05935 | -
Methylenetetrahydrofolate Dehydrogenase (NADP) | 5,10-Methylenetetrahydrofolate + Nicotinamide adenine dinucleotide phosphate ⇌ 5,10-Methenyltetrahydrofolate + Nicotinamide adenine dinucleotide phosphate - reduced | cytosol | 1.5.1.5 | A911_RS04220 and A911_RS04220 | -
aminomethyltransferase | 5-formyltetrahydrofolate(2-) + proton ⇌ Water + 5,10-Methenyltetrahydrofolate | cytosol | - | WP_002851620.1 or A911_RS00940 | -
Methenyltetrahydrofolate Cyclohydrolase | Water + 5,10-Methenyltetrahydrofolate ⇌ 10-Formyltetrahydrofolate + proton | cytosol | 3.5.4.9 | A911_RS04220 and A911_RS04220 | -
Folylpolyglutamate Synthetase (10Fthf) | 10-Formyltetrahydrofolate + ATP + 4 L-glutamate → 10-formyltetrahydrofolate-[Glu](5) + ADP + 3 Water + proton + hydrogenphosphate | cytosol | 6.3.2.17 | A911_RS05370 and A911_RS05370 | -
formyltetrahydrofolate deformylase | 10-Formyltetrahydrofolate + Water → Formate + proton + 5,6,7,8-Tetrahydrofolate | cytosol | 3.5.1.10 | WP_002859821.1 or A911_RS03900 | -
Formate:dihydrofolate ligase (ADP-forming) | ATP + 7,8-Dihydrofolate + Formate ⇌ 10-Formyldihydrofolate + ADP + hydrogenphosphate | cytosol | - | WP_002858807.1 | -
rxn03005 | N2-Formyl-N1-(5-phospho-D-ribosyl)glycinamide + 2 proton + 5,6,7,8-Tetrahydrofolate ⇌ N1-(5-Phospho-D-ribosyl)glycinamide + Water + 5,10-Methenyltetrahydrofolate | cytosol | - | A911_RS00940 or WP_002851620.1 | -
dihydropteroate synthase | 2-Amino-4-hydroxy-6-hydroxymethyl-7,8-dihydropteridine diphosphate + 4-Aminobenzoate → Dihydropteroate + Diphosphate | cytosol | 2.5.1.15 | 1201032.3.568_16.peg | -
Meso-diaminopimelate D-dehydrogenase | meso-2,6-Diaminoheptanedioate + Water + Nicotinamide adenine dinucleotide phosphate ⇌ proton + L-2-Amino-6-oxopimelate + Nicotinamide adenine dinucleotide phosphate - reduced + Ammonium | cytosol | 1.4.1.16 | 1201032.3.301.peg | -
Dihydroneopterin triphosphate pyrophosphatase | 7,8-dihydroneopterin 3-triphosphate(4-) + Water → Dihydroneopterin monophosphate + proton + Diphosphate | cytosol | 3.6.1.- | - | -
Dihydroneopterin monophosphate dephosphorylase | Dihydroneopterin monophosphate + Water → Dihydroneopterin + hydrogenphosphate | cytosol | 3.6.1.- | - | -
dihydroneopterin aldolase | Dihydroneopterin → 2-Amino-4-hydroxy-6-hydroxymethyl-7,8-dihydropteridine + glycolaldehyde | cytosol | 4.1.2.25 | 1201032.3.343_7.peg | -
2-amino-4-hydroxy-6-hydroxymethyldihydropteridine diphosphokinase | 2-Amino-4-hydroxy-6-hydroxymethyl-7,8-dihydropteridine + ATP → 2-Amino-4-hydroxy-6-hydroxymethyl-7,8-dihydropteridine diphosphate + AMP + proton | cytosol | 2.7.6.3 | 1201032.3.63.peg | -
5-Formethyltetrahydrofolate Cyclo-Ligase | 5-formyltetrahydrofolate(2-) + ATP → ADP + 5,10-Methenyltetrahydrofolate + hydrogenphosphate | cytosol | 6.3.3.2 | WP_002875342.1 or A911_RS05965 | -
GTP 7, 8-8, 9-Dihydrolase | GTP + Water → Formamidopyrimidine nucleoside triphosphate | cytosol | 3.5.4.16 | A911_RS00975 | -
Formamidopyrimidine Nucleoside Triphosphate 7, 8-8, 9-Dihydrolase | Formamidopyrimidine nucleoside triphosphate + Water → 2,5-Diaminopyrimidine nucleoside triphosphate + Formate + proton | cytosol | 3.5.4.16 | A911_RS00975 | -
GTP 7, 8-8, 9-Dihydrolase | 2,5-Diaminopyrimidine nucleoside triphosphate → 2,5-Diamino-6-(5-triphosphoryl-3,4-trihydroxy-2-oxopentyl)- amino-4-oxopyrimidine | cytosol | 3.5.4.16 | A911_RS00975 | -
2-Amino-4-Hydroxy-6- (Erythro-1, 2, 3-Trihydroxypropyl) Dihydropteridine Triphosphate 7, 8-8, 9-Dihydrolase | 7,8-dihydroneopterin 3-triphosphate(4-) + Water → 2,5-Diamino-6-(5-triphosphoryl-3,4-trihydroxy-2-oxopentyl)- amino-4-oxopyrimidine | cytosol | 3.5.4.16 | A911_RS00975 | -